One subsystem of EMBL GEMs Holdemania massiliensis AP2, a genome-scale metabolic model of Holdemania massiliensis AP2: 9 reactions and 5 genes.
The model file names no subsystems; reactions are grouped by the subsystem or pathway that their identifiers have in BiGG, VMH, KEGG or MetaCyc, so a group may be only a fragment of its pathway.

- NADPH + Folate => 7,8-Dihydrofolate + NADP+ in the cytosol. Folate reductase (EC 1.5.1.3), encoded by WP_020223423.1.
- Glycolaldehyde + H2O + NAD+ => Glycolate + 2 H+ + NADH in the cytosol. Glycolaldehyde dehydrogenase (EC 1.2.1.21), encoded by WP_020225948.1.
- ATP + Formate + 5,6,7,8-Tetrahydrofolate => 10-Formyltetrahydrofolate + ADP + Phosphate in the cytosol. Formate-tetrahydrofolate ligase (EC 6.3.4.3), encoded by ACGHUN_RS00080 or WP_040452279.1.
- H2O + 5,10-Methenyltetrahydrofolate <=> 10-Formyltetrahydrofolate + H+ in the cytosol. Methenyltetrahydrofolate cyclohydrolase (EC 3.5.4.9), encoded by ACGHUN_RS00080 or WP_040452279.1.
- 5-Formyltetrahydrofolate + L-Glutamate + H+ => 5,6,7,8-Tetrahydrofolate + N-Formyl-L-glutamate in the cytosol. 5-Formyltetrahydrofolate (EC 2.1.2.5), no gene assigned.
- Glycine + NAD+ + 5,6,7,8-Tetrahydrofolate => CO2 + 5,10-Methylenetetrahydrofolate + NADH + Ammonium in the cytosol. Glycine Cleavage System (EC 2.1.2.10), encoded by gcvH.
- 5,10-Methylenetetrahydrofolate + NADP+ <=> 5,10-Methenyltetrahydrofolate + NADPH in the cytosol. Methylenetetrahydrofolate dehydrogenase (NADP) (EC 1.5.1.5), encoded by WP_040452279.1.
- H2O + 5,10-Methenyltetrahydrofolate => 5-Formyltetrahydrofolate + H+ in the cytosol. Tetrahydrofolate aminomethyltransferase (EC 2.1.2.10), no gene assigned.
- 2 H+ + 5,10-Methylenetetrahydrofolate + NADPH => 5-Methyltetrahydrofolate + NADP+ in the cytosol. 5 10 methylenetetrahydrofolatereductase  NADPH (EC 1.5.1.20), no gene assigned.

Genes: WP_020223423.1, ACGHUN_RS00080, WP_040452279.1, WP_020225948.1, gcvH

Subsystem: Folate Metabolism